BT (mendessoares/MMinte): Peptide metabolism
Organism: Bacteroides thetaiotaomicron VPI-5482
14 reactions and 10 genes.
The model file names no subsystems; reactions are grouped by the subsystem or pathway that their identifiers have in BiGG, VMH, KEGG or MetaCyc, so a group may be only a fragment of its pathway.

1. Hydrolysis of L-alanyl-L-aspartate
   alaasp + H2O ⇌ ala-L + asp-L  (cytosol)
   Genes: BT_3464 or BT_3926 or BT_3996 or BT_0149 or BT_4193 or BT_3254 or BT_1260 or BT_1261 or BT_1314 or BT_1838

2. Hydrolysis of L-alanyl-L-glutamine
   alagln + H2O ⇌ ala-L + gln-L  (cytosol)
   Genes: BT_3464 or BT_3926 or BT_3996 or BT_0149 or BT_4193 or BT_3254 or BT_1260 or BT_1261 or BT_1314 or BT_1838

3. Hydrolysis of L-alanyl-L-glutamate
   alaglu + H2O ⇌ ala-L + glu-L  (cytosol)
   Genes: BT_3464 or BT_3926 or BT_3996 or BT_0149 or BT_4193 or BT_3254 or BT_1260 or BT_1261 or BT_1314 or BT_1838

4. Hydrolysis of L-alanylglycine
   L-alanylglycine + H2O ⇌ ala-L + Glycine  (cytosol)
   Genes: BT_3464 or BT_3926 or BT_3996 or BT_0149 or BT_4193 or BT_3254 or BT_1260 or BT_1261 or BT_1314 or BT_1838

5. Hydrolysis of L-alanyl-L-histidine
   L alaninylhistidine + H2O ⇌ ala-L + his-L  (cytosol)
   Genes: BT_3464 or BT_3926 or BT_3996 or BT_0149 or BT_4193 or BT_3254 or BT_1260 or BT_1261 or BT_1314 or BT_1838

6. Hydrolysis of L-alanyl-L-leucine
   L alaninylleucine + H2O ⇌ ala-L + leu-L  (cytosol)
   Genes: BT_3464 or BT_3926 or BT_3996 or BT_0149 or BT_4193 or BT_3254 or BT_1260 or BT_1261 or BT_1314 or BT_1838

7. Hydrolysis of L-alanyl-L-threonine
   L alaninylthreonine + H2O ⇌ ala-L + thr-L  (cytosol)
   Genes: BT_3464 or BT_3926 or BT_3996 or BT_0149 or BT_4193 or BT_3254 or BT_1260 or BT_1261 or BT_1314 or BT_1838

8. Hydrolysis of L-methionyl-L-alanine
   H2O + metala ⇌ ala-L + met-L  (cytosol)
   Genes: BT_3464 or BT_3926 or BT_3996 or BT_0149 or BT_4193 or BT_3254 or BT_1260 or BT_1261 or BT_1314 or BT_1838

9. Hydrolysis of Glycyl-L-methionine
   L Glycinylmethionine + H2O ⇌ Glycine + met-L  (cytosol)
   Genes: BT_3464 or BT_3926 or BT_3996 or BT_0149 or BT_4193 or BT_3254 or BT_1260 or BT_1261 or BT_1314

10. Hydrolysis of Glycyl-L-asparagine
   glyasn + H2O ⇌ asn-L + Glycine  (cytosol)
   Genes: BT_3464 or BT_3926 or BT_3996 or BT_0149 or BT_4193 or BT_3254 or BT_1260 or BT_1261 or BT_1314

11. Hydrolysis of Glycyl-L-aspartate
   glyasp + H2O ⇌ asp-L + Glycine  (cytosol)
   Genes: BT_3464 or BT_3926 or BT_3996 or BT_0149 or BT_4193 or BT_3254 or BT_1260 or BT_1261 or BT_1314

12. Hydrolysis of Glycyl-L-glutamine
   L glycinylglutamine + H2O ⇌ gln-L + Glycine  (cytosol)
   Genes: BT_3464 or BT_3926 or BT_3996 or BT_0149 or BT_4193 or BT_3254 or BT_1260 or BT_1261 or BT_1314

13. Hydrolysis of Glycyl-L-glutamate
   L glycinylglutamate + H2O ⇌ glu-L + Glycine  (cytosol)
   Genes: BT_3464 or BT_3926 or BT_3996 or BT_0149 or BT_4193 or BT_3254 or BT_1260 or BT_1261 or BT_1314

14. Hydrolysis of Glycyl-L-tyrosine
   glytyr + H2O ⇌ Glycine + tyr-L  (cytosol)
   Genes: BT_3464 or BT_3926 or BT_3996 or BT_0149 or BT_4193 or BT_3254 or BT_1260 or BT_1261 or BT_1314

Genes: BT_3464, BT_3926, BT_3996, BT_0149, BT_4193, BT_3254, BT_1260, BT_1261, BT_1314, BT_1838